A KEGG organism pathway
Organism: Variovorax sp. 38R (Prokaryotes > Bacteria > Betaproteobacteria > Variovorax)
Genes are placed on KEGG's reference pathway by orthology. The organism may not use every step.
Only part of this genome's gene assignments is listed here.

[Reaction sequence 1 (genes listed for only part of it)]
(1) alpha-D-Glucose => alpha-D-Glucose 6-phosphate. Reaction R01786 or R02189 or R09085.
(2) alpha-D-Glucose 6-phosphate <=> D-Fructose 6-phosphate (R13199, EC 5.3.1.9). Catalysed by glucose-6-phosphate isomerase: pgi (IG196_03905).
(3) D-Fructose 6-phosphate => D-Fructose 1,6-bisphosphate. Reaction R00756 or R05805.
(4) D-Fructose 1,6-bisphosphate <=> Glycerone phosphate + D-Glyceraldehyde 3-phosphate. Reaction R01068.
(5) Glycerone phosphate <=> D-Glyceraldehyde 3-phosphate. D-Glyceraldehyde 3-phosphate <=> Glycerone phosphate (R01015, EC 5.3.1.1). Catalysed by triosephosphate isomerase (TIM): IG196_20010.
(6) D-Glyceraldehyde 3-phosphate <=> 3-Phospho-D-glyceroyl phosphate. D-Glyceraldehyde 3-phosphate + Orthophosphate + NAD+ <=> 3-Phospho-D-glyceroyl phosphate + NADH + H+ (R01061, EC 1.2.1.12). Catalysed by glyceraldehyde 3-phosphate dehydrogenase (phosphorylating): gap (IG196_30455).
(7) 3-Phospho-D-glyceroyl phosphate <=> 3-Phospho-D-glycerate. Reaction R01512.
(8) 3-Phospho-D-glycerate <=> 2-Phospho-D-glycerate. 2-Phospho-D-glycerate <=> 3-Phospho-D-glycerate (R01518, EC 5.4.2.11). Catalysed by 2,3-bisphosphoglycerate-dependent phosphoglycerate mutase: gpmA (IG196_23845).
(9) 2-Phospho-D-glycerate <=> Phosphoenolpyruvate. 2-Phospho-D-glycerate <=> Phosphoenolpyruvate + H2O (R00658, EC 4.2.1.11). Catalysed by enolase 1/2/3: eno (IG196_10540).
(10) Phosphoenolpyruvate => Pyruvate. ATP + Pyruvate <=> ADP + Phosphoenolpyruvate (R00200, EC 2.7.1.40). Catalysed by pyruvate kinase: pyk (IG196_29655).

[Reaction sequence 2]
(1) Pyruvate + Thiamin diphosphate => 2-(alpha-Hydroxyethyl)thiamine diphosphate. Pyruvate + Thiamin diphosphate <=> 2-(alpha-Hydroxyethyl)thiamine diphosphate + CO2 (R00014, EC 1.2.4.1). Catalysed by pyruvate dehydrogenase E1 component: aceE (IG196_17915), mdeB (IG196_29930).
(2) 2-(alpha-Hydroxyethyl)thiamine diphosphate + Enzyme N6-(lipoyl)lysine <=> [Dihydrolipoyllysine-residue acetyltransferase] S-acetyldihydrolipoyllysine + Thiamin diphosphate (R03270, EC 1.2.4.1). Catalysed by pyruvate dehydrogenase E1 component: aceE, mdeB.
(3) [Dihydrolipoyllysine-residue acetyltransferase] S-acetyldihydrolipoyllysine <=> Acetyl-CoA + Enzyme N6-(dihydrolipoyl)lysine. Acetyl-CoA + Enzyme N6-(dihydrolipoyl)lysine <=> CoA + [Dihydrolipoyllysine-residue acetyltransferase] S-acetyldihydrolipoyllysine (R02569, EC 2.3.1.12). Catalysed by pyruvate dehydrogenase E2 component (dihydrolipoyllysine-residue acetyltransferase): aceF (IG196_17910).
Alternative to steps 1-3: Pyruvate => Acetyl-CoA. Pyruvate + CoA + NAD+ <=> Acetyl-CoA + CO2 + NADH + H+ (R00209, EC 1.2.1.104). Catalysed by pyruvate dehydrogenase E1 component: aceE, mdeB; dihydrolipoyl dehydrogenase: lpdA (IG196_17845), lpdA (IG196_17900); pyruvate dehydrogenase E2 component (dihydrolipoyllysine-residue acetyltransferase): aceF.
(4) Enzyme N6-(dihydrolipoyl)lysine <=> Enzyme N6-(lipoyl)lysine. Enzyme N6-(dihydrolipoyl)lysine + NAD+ <=> Enzyme N6-(lipoyl)lysine + NADH + H+ (R07618, EC 1.8.1.4). Catalysed by dihydrolipoyl dehydrogenase: lpdA.

[Further reactions]
alpha-D-Glucose <=> beta-D-Glucose (R01602, EC 5.1.3.3). Catalysed by aldose 1-epimerase: IG196_03535.
alpha-D-Glucose 6-phosphate <=> beta-D-Glucose 6-phosphate (R02739, EC 5.1.3.15, 5.3.1.9). Catalysed by glucose-6-phosphate 1-epimerase: IG196_04305; glucose-6-phosphate isomerase: pgi.
alpha-D-Glucose 6-phosphate <=> beta-D-Fructose 6-phosphate (R02740, EC 5.3.1.9). Catalysed by glucose-6-phosphate isomerase: pgi.
Pyruvate <=> Phosphoenolpyruvate. ATP + Pyruvate + H2O <=> AMP + Phosphoenolpyruvate + Orthophosphate (R00199, EC 2.7.9.2). Catalysed by pyruvate, water dikinase: ppsA (IG196_10155).
Acetate => Acetyl-CoA. ATP + Acetate + CoA <=> AMP + Diphosphate + Acetyl-CoA (R00235, EC 6.2.1.1). Catalysed by acetyl-CoA synthetase: acs (IG196_13275).
Acetaldehyde <=> Acetate. Acetaldehyde + NAD+ + H2O <=> Acetate + NADH + H+ (R00710, EC 1.2.1.3). Catalysed by aldehyde dehydrogenase (NAD+): IG196_09130, IG196_24635.
Acetaldehyde <=> Acetate. Acetaldehyde + NADP+ + H2O <=> Acetate + NADPH + H+ (R00711, EC 1.2.1.-). Catalysed by aldehyde dehydrogenase: IG196_11640.
Ethanol <=> Acetaldehyde. Ethanol + NAD+ <=> Acetaldehyde + NADH + H+ (R00754, EC 1.1.1.1). Catalysed by S-(hydroxymethyl)glutathione dehydrogenase / alcohol dehydrogenase: IG196_25055.

This pathway is Glycolysis / Gluconeogenesis - Variovorax sp. 38R.
KEGG pathway vav00010
Class: Metabolism > Carbohydrate metabolism

[Modules complete in this genome]
Glycolysis, core module involving three-carbon compounds (M00002)
Gluconeogenesis, oxaloacetate => fructose-6P (M00003)
Glycolysis (Embden-Meyerhof pathway), glucose => pyruvate (M00001)
Pyruvate oxidation, pyruvate => acetyl-CoA (M00307)
